Terpenoid backbone biosynthesis - Sporosarcina sp. P37
KEGG pathway spop00900
Organism: Sporosarcina sp. P37 (Prokaryotes > Bacteria > Bacilli > Sporosarcina)
Projected from a reference pathway through KEGG orthologs, so not all of it need apply to this organism.
Class: Metabolism > Metabolism of terpenoids and polyketides

Terpenoids, also known as isoprenoids, are a large class of natural products consisting of isoprene (C5) units. There are two biosynthetic pathways, the mevalonate pathway and the non-mevalonate pathway or the MEP/DOXP pathway, for the terpenoid building blocks: isopentenyl diphosphate (IPP) and dimethylallyl diphosphate (DMAPP). The action of prenyltransferases then generates higher-order building blocks: geranyl diphosphate (GPP), farsenyl diphosphate (FPP), and geranylgeranyl diphosphate (GGPP), which are the precursors of monoterpenoids (C10), sesquiterpenoids (C15), and diterpenoids (C20), respectively. Condensation of these building blocks gives rise to the precursors of sterols (C30) and carotenoids (C40). The MEP/DOXP pathway is absent in higher animals and fungi, but in green plants the MEP/DOXP and mevalonate pathways co-exist in separate cellular compartments. The MEP/DOXP pathway, operating in the plastids, is responsible for the formation of essential oil monoterpenes and linalyl acetate, some sesquiterpenes, diterpenes, and carotenoids and phytol. The mevalonate pathway, operating in the cytosol, gives rise to triterpenes, sterols, and most sesquiterpenes.

C5 isoprenoid biosynthesis, non-mevalonate pathway (module M00096, complete in this genome)
1) D-Glyceraldehyde 3-phosphate + Pyruvate <=> 1-Deoxy-D-xylulose 5-phosphate. Pyruvate + D-Glyceraldehyde 3-phosphate <=> 1-Deoxy-D-xylulose 5-phosphate + CO2 (R05636, EC 2.2.1.7). Catalysed by 1-deoxy-D-xylulose-5-phosphate synthase: SporoP37_00795.
2) 1-Deoxy-D-xylulose 5-phosphate => 2-C-Methyl-D-erythritol 4-phosphate. 2-C-Methyl-D-erythritol 4-phosphate + NADP+ <=> 1-Deoxy-D-xylulose 5-phosphate + NADPH + H+ (R05688, EC 1.1.1.267). Catalysed by 1-deoxy-D-xylulose-5-phosphate reductoisomerase: SporoP37_14770.
3) 2-C-Methyl-D-erythritol 4-phosphate => 4-(Cytidine 5'-diphospho)-2-C-methyl-D-erythritol. 2-C-Methyl-D-erythritol 4-phosphate + CTP <=> 4-(Cytidine 5'-diphospho)-2-C-methyl-D-erythritol + Diphosphate (R05633, EC 2.7.7.60). Catalysed by 2-C-methyl-D-erythritol 4-phosphate cytidylyltransferase: SporoP37_08465.
4) 4-(Cytidine 5'-diphospho)-2-C-methyl-D-erythritol => 2-Phospho-4-(cytidine 5'-diphospho)-2-C-methyl-D-erythritol. 4-(Cytidine 5'-diphospho)-2-C-methyl-D-erythritol + ATP <=> 2-Phospho-4-(cytidine 5'-diphospho)-2-C-methyl-D-erythritol + ADP (R05634, EC 2.7.1.148). Catalysed by 4-diphosphocytidyl-2-C-methyl-D-erythritol kinase: SporoP37_09960.
5) 2-Phospho-4-(cytidine 5'-diphospho)-2-C-methyl-D-erythritol => 2-C-Methyl-D-erythritol 2,4-cyclodiphosphate. 2-Phospho-4-(cytidine 5'-diphospho)-2-C-methyl-D-erythritol <=> 2-C-Methyl-D-erythritol 2,4-cyclodiphosphate + CMP (R05637, EC 4.6.1.12). Catalysed by 2-C-methyl-D-erythritol 2,4-cyclodiphosphate synthase: SporoP37_08460.
6) 2-C-Methyl-D-erythritol 2,4-cyclodiphosphate => 1-Hydroxy-2-methyl-2-butenyl 4-diphosphate. 2-C-Methyl-D-erythritol 2,4-cyclodiphosphate + 2 Reduced ferredoxin <=> 1-Hydroxy-2-methyl-2-butenyl 4-diphosphate + H2O + 2 Oxidized ferredoxin (R08689, EC 1.17.7.1). Catalysed by (E)-4-hydroxy-3-methylbut-2-enyl-diphosphate synthase: SporoP37_00085. Alternatively: 1-Hydroxy-2-methyl-2-butenyl 4-diphosphate + H2O + Oxidized flavodoxin <=> 2-C-Methyl-D-erythritol 2,4-cyclodiphosphate + Reduced flavodoxin (R10859, EC 1.17.7.3). Catalysed by (E)-4-hydroxy-3-methylbut-2-enyl-diphosphate synthase: SporoP37_00085.
7) 1-Hydroxy-2-methyl-2-butenyl 4-diphosphate => Isopentenyl diphosphate. 1-Hydroxy-2-methyl-2-butenyl 4-diphosphate + 2 Reduced ferredoxin + 2 H+ <=> Isopentenyl diphosphate + 2 Oxidized ferredoxin + H2O (R05884, EC 1.17.7.4). Catalysed by 4-hydroxy-3-methylbut-2-en-1-yl diphosphate reductase: SporoP37_00035.
8) Isopentenyl diphosphate <=> Dimethylallyl diphosphate (R01123, EC 5.3.3.2). Catalysed by isopentenyl-diphosphate Delta-isomerase: SporoP37_01220.

C10-C20 isoprenoid biosynthesis, bacteria (module M00364, complete in this genome)
1) Dimethylallyl diphosphate + Isopentenyl diphosphate => Geranyl diphosphate. Dimethylallyl diphosphate + Isopentenyl diphosphate <=> Diphosphate + Geranyl diphosphate (R01658, EC 2.5.1.1). Catalysed by geranylgeranyl diphosphate synthase, type II: SporoP37_00790.
2) Geranyl diphosphate + Isopentenyl diphosphate => trans,trans-Farnesyl diphosphate. Geranyl diphosphate + Isopentenyl diphosphate <=> Diphosphate + trans,trans-Farnesyl diphosphate (R02003, EC 2.5.1.10). Catalysed by geranylgeranyl diphosphate synthase, type II: SporoP37_00790.
3) trans,trans-Farnesyl diphosphate + Isopentenyl diphosphate => Geranylgeranyl diphosphate. trans,trans-Farnesyl diphosphate + Isopentenyl diphosphate <=> Diphosphate + Geranylgeranyl diphosphate (R02061, EC 2.5.1.29). Catalysed by geranylgeranyl diphosphate synthase, type II: SporoP37_00790.

Further reactions
  Acetyl-CoA <=> Acetoacetyl-CoA. 2 Acetyl-CoA <=> CoA + Acetoacetyl-CoA (R00238, EC 2.3.1.9). Catalysed by acetyl-CoA C-acetyltransferase: SporoP37_11755.
  1-Hydroxy-2-methyl-2-butenyl 4-diphosphate => Dimethylallyl diphosphate. Dimethylallyl diphosphate + 2 Oxidized ferredoxin + H2O <=> 1-Hydroxy-2-methyl-2-butenyl 4-diphosphate + 2 Reduced ferredoxin + 2 H+ (R08210, EC 1.17.7.4). Catalysed by 4-hydroxy-3-methylbut-2-en-1-yl diphosphate reductase: SporoP37_00035.
  trans,trans-Farnesyl diphosphate => di-trans,poly-cis-Undecaprenyl diphosphate. trans,trans-Farnesyl diphosphate + 8 Isopentenyl diphosphate <=> di-trans,poly-cis-Undecaprenyl diphosphate + 8 Diphosphate (R06447, EC 2.5.1.31). Catalysed by undecaprenyl diphosphate synthase: SporoP37_14760.
  trans,trans-Farnesyl diphosphate => all-trans-Heptaprenyl diphosphate. trans,trans-Farnesyl diphosphate + 4 Isopentenyl diphosphate <=> all-trans-Heptaprenyl diphosphate + 4 Diphosphate (R09247, EC 2.5.1.30). Catalysed by heptaprenyl diphosphate synthase component 1: SporoP37_15440; heptaprenyl diphosphate synthase component 2: SporoP37_15450.

Compounds on the reference map, across all species
Pyruvate; Acetyl-CoA; D-Glyceraldehyde 3-phosphate; Isopentenyl diphosphate; Dimethylallyl diphosphate; Acetoacetyl-CoA; Geranyl diphosphate; Geranylgeranyl diphosphate; (S)-3-Hydroxy-3-methylglutaryl-CoA; (R)-Mevalonate; trans,trans-Farnesyl diphosphate; (R)-5-Phosphomevalonate; (2E,6E)-Farnesol; (R)-5-Diphosphomevalonate; all-trans-Hexaprenyl diphosphate; cis-1,4-Polyisoprene; 2-trans,6-trans-Farnesal; all-trans-Nonaprenyl diphosphate; all-trans-Octaprenyl diphosphate; all-trans-Heptaprenyl diphosphate; Protein C-terminal S-farnesyl-L-cysteine; di-trans,poly-cis-Undecaprenyl diphosphate; Protein C-terminal S-farnesyl-L-cysteine methyl ester; Phytyl diphosphate; ditrans,polycis-Polyprenyl diphosphate; Polyprenol; 2-C-Methyl-D-erythritol 4-phosphate; 4-(Cytidine 5'-diphospho)-2-C-methyl-D-erythritol; 2-Phospho-4-(cytidine 5'-diphospho)-2-C-methyl-D-erythritol; 1-Deoxy-D-xylulose 5-phosphate; 2-C-Methyl-D-erythritol 2,4-cyclodiphosphate; 1-Hydroxy-2-methyl-2-butenyl 4-diphosphate; Isoprene; 2-cis,6-trans-Farnesyl diphosphate; all-trans-Decaprenyl diphosphate; trans,octacis-Decaprenyl diphosphate; Farnesylcysteine; 2-cis,6-cis-Farnesyl diphosphate; tritrans,heptacis-Undecaprenyl diphosphate; trans,polycis-Polyprenyl diphosphate; S-Farnesyl protein; trans,trans-Farnesyl phosphate; Isopentenyl phosphate; (R)-Mevalonate 3-phosphate; (R)-Mevalonate 3,5-bisphosphate; trans-Anhydromevalonate 5-phosphate

Modules complete in this genome
  C10-C20 isoprenoid biosynthesis, bacteria (M00364)
  C5 isoprenoid biosynthesis, non-mevalonate pathway (M00096)

Related pathways
  Glycolysis / Gluconeogenesis; Steroid biosynthesis; Ubiquinone and other terpenoid-quinone biosynthesis; Cysteine and methionine metabolism; Carotenoid biosynthesis; Sesquiterpenoid and triterpenoid biosynthesis
